galactitol degradation in an organism or community that the file does not name
Subsystem of output_orthofinder_from_LF82 (PaulineGHG/aucomana), a genome-scale metabolic model of an organism or community that the file does not name. It holds 3 reactions and 6 genes.

1. Galactitol-1-phosphate 5-dehydrogenase (1.1.1.251-RXN)
   galactitol 1-phosphate + NAD+ <-> keto-D-tagatose 6-phosphate + NADH + H+  (cytosol)
   Genes: UTI89_C2364

2. tagatose 6-phosphate kinase gatZ (TAGAKIN-RXN)
   D-tagatofuranose 6-phosphate + ATP -> H+ + D-tagatofuranose 1,6-bisphosphate + ADP  (cytosol)
   Genes: (UTI89_C3561) or (UTI89_C2368)

3. Tagatose-1,6-bisphosphate aldolase gatY (TAGAALDOL-RXN)
   D-tagatofuranose 1,6-bisphosphate -> glycerone phosphate + D-glyceraldehyde 3-phosphate  (cytosol)
   Genes: (UTI89_C3568 and UTI89_C1100) or (UTI89_C2369)